A KEGG organism pathway
Organism: Salmonella enterica subsp. enterica serovar Bovismorbificans (Prokaryotes > Bacteria > Enterobacteria > Salmonella)
The steps and any description are KEGG's general ones. This genome's genes are matched to them by orthology.

[Reaction sequence 1]
(1) beta-D-Glucose 6-phosphate => D-Glucono-1,5-lactone 6-phosphate. beta-D-Glucose 6-phosphate + NADP+ <=> D-Glucono-1,5-lactone 6-phosphate + NADPH + H+ (R02736, EC 1.1.1.363, 1.1.1.49). Catalysed by glucose-6-phosphate 1-dehydrogenase: zwf (BN855_19700). Alternatively: beta-D-Glucose 6-phosphate + NAD+ <=> D-Glucono-1,5-lactone 6-phosphate + NADH + H+ (R10907, EC 1.1.1.363). Catalysed by glucose-6-phosphate 1-dehydrogenase: zwf.
(2) D-Glucono-1,5-lactone 6-phosphate => 6-Phospho-D-gluconate. D-Glucono-1,5-lactone 6-phosphate + H2O <=> 6-Phospho-D-gluconate (R02035, EC 3.1.1.31). Catalysed by 6-phosphogluconolactonase: BN855_7560.
(3) 6-Phospho-D-gluconate => D-Ribulose 5-phosphate. 6-Phospho-D-gluconate + NADP+ <=> D-Ribulose 5-phosphate + CO2 + NADPH + H+ (R01528, EC 1.1.1.44). Catalysed by 6-phosphogluconate dehydrogenase: BN855_21670. Alternatively: 6-Phospho-D-gluconate + NAD+ <=> D-Ribulose 5-phosphate + CO2 + NADH + H+ (R10221, EC 1.1.1.343). Catalysed by 6-phosphogluconate dehydrogenase: BN855_21670.
(4) D-Ribulose 5-phosphate <=> D-Xylulose 5-phosphate (R01529, EC 5.1.3.1). Catalysed by ribulose-phosphate 3-epimerase: rpe (BN855_35610), BN855_41560.
(5) From the product of step 3: D-Ribulose 5-phosphate <=> D-Ribose 5-phosphate. D-Ribose 5-phosphate <=> D-Ribulose 5-phosphate (R01056, EC 5.3.1.6). Catalysed by ribose 5-phosphate isomerase A: rpiA (BN855_31300).
(6) D-Ribose 5-phosphate + D-Xylulose 5-phosphate <=> Sedoheptulose 7-phosphate + D-Glyceraldehyde 3-phosphate. Sedoheptulose 7-phosphate + D-Glyceraldehyde 3-phosphate <=> D-Ribose 5-phosphate + D-Xylulose 5-phosphate (R01641, EC 2.2.1.1). Catalysed by transketolase: BN855_24230, BN855_24240, tkt (BN855_25590), tktA (BN855_31460).
(7) Sedoheptulose 7-phosphate + D-Glyceraldehyde 3-phosphate <=> D-Erythrose 4-phosphate + D-Fructose 6-phosphate (R08575, EC 2.2.1.2). Catalysed by transaldolase: talA (BN855_25580), talB (BN855_70).
(8) D-Erythrose 4-phosphate + D-Xylulose 5-phosphate <=> D-Fructose 6-phosphate + D-Glyceraldehyde 3-phosphate. D-Fructose 6-phosphate + D-Glyceraldehyde 3-phosphate <=> D-Erythrose 4-phosphate + D-Xylulose 5-phosphate (R01067, EC 2.2.1.1). Catalysed by transketolase: BN855_24230, BN855_24240, tkt, tktA.
(9) D-Fructose 6-phosphate <=> alpha-D-Glucose 6-phosphate. alpha-D-Glucose 6-phosphate <=> D-Fructose 6-phosphate (R13199, EC 5.3.1.9). Catalysed by glucose-6-phosphate isomerase: pgi (BN855_42890).
(10) alpha-D-Glucose 6-phosphate <=> beta-D-Glucose 6-phosphate (R02739, EC 5.3.1.9). Catalysed by glucose-6-phosphate isomerase: pgi.

[Reaction sequence 2]
(1) alpha-D-Glucose => alpha-D-Glucose 6-phosphate. ATP + alpha-D-Glucose <=> ADP + alpha-D-Glucose 6-phosphate (R01786, EC 2.7.1.2). Catalysed by glucokinase: glk (BN855_24920).
(2) alpha-D-Glucose 6-phosphate <=> D-Fructose 6-phosphate. Reaction R13199 (pgi), as in step 9 of reaction sequence 1.
(3) D-Fructose 6-phosphate => D-Fructose 1,6-bisphosphate. ATP + D-Fructose 6-phosphate <=> ADP + D-Fructose 1,6-bisphosphate (R00756, EC 2.7.1.11). Catalysed by 6-phosphofructokinase 1: pfkA (BN855_41370); 6-phosphofructokinase 2: pfkB (BN855_13630).
(4) D-Fructose 1,6-bisphosphate <=> Glycerone phosphate + D-Glyceraldehyde 3-phosphate (R01068, EC 4.1.2.13). Catalysed by fructose-bisphosphate aldolase, class II: fbaA (BN855_31380); fructose-bisphosphate aldolase, class I: BN855_22310.
(5) Glycerone phosphate <=> D-Glyceraldehyde 3-phosphate. D-Glyceraldehyde 3-phosphate <=> Glycerone phosphate (R01015, EC 5.3.1.1). Catalysed by triosephosphate isomerase (TIM): tpiA (BN855_41570).
(6) D-Glyceraldehyde 3-phosphate <=> 3-Phospho-D-glyceroyl phosphate. D-Glyceraldehyde 3-phosphate + Orthophosphate + NAD+ <=> 3-Phospho-D-glyceroyl phosphate + NADH + H+ (R01061, EC 1.2.1.12). Catalysed by glyceraldehyde 3-phosphate dehydrogenase (phosphorylating): BN855_13240.
(7) 3-Phospho-D-glyceroyl phosphate <=> 3-Phospho-D-glycerate. ATP + 3-Phospho-D-glycerate <=> ADP + 3-Phospho-D-glyceroyl phosphate (R01512, EC 2.7.2.3). Catalysed by phosphoglycerate kinase: pgk (BN855_31390).
(8) 3-Phospho-D-glycerate <=> 2-Phospho-D-glycerate. 2-Phospho-D-glycerate <=> 3-Phospho-D-glycerate (R01518, EC 5.4.2.11, 5.4.2.12). Catalysed by 2,3-bisphosphoglycerate-dependent phosphoglycerate mutase: gpmA (BN855_7430); 2,3-bisphosphoglycerate-independent phosphoglycerate mutase: pmgI (BN855_37990); 2,3-bisphosphoglycerate-dependent phosphoglycerate mutase: gpmB (BN855_46580).
(9) 2-Phospho-D-glycerate <=> Phosphoenolpyruvate. 2-Phospho-D-glycerate <=> Phosphoenolpyruvate + H2O (R00658, EC 4.2.1.11). Catalysed by enolase 1/2/3: eno (BN855_30060).
(10) Phosphoenolpyruvate => Pyruvate. ATP + Pyruvate <=> ADP + Phosphoenolpyruvate (R00200, EC 2.7.1.40). Catalysed by pyruvate kinase: pykF (BN855_14160), pykA (BN855_19720).

[Reaction sequence 3]
(1) Acetyl-CoA + Oxaloacetate <=> Citrate. Citrate + CoA <=> Acetyl-CoA + H2O + Oxaloacetate (R00351, EC 2.3.3.1, 2.3.3.5). Catalysed by citrate synthase: gltA (BN855_7050); 2-methylcitrate synthase: prpC (BN855_3610).
(2) Citrate => Isocitrate. Citrate <=> cis-Aconitate + H2O (R01325, EC 4.2.1.3). Catalysed by aconitate hydratase 2 / 2-methylisocitrate dehydratase: acnB (BN855_1690); aconitate hydratase A / 2-methylisocitrate dehydratase: acnA (BN855_17640). Then: Isocitrate <=> cis-Aconitate + H2O (R01900, EC 4.2.1.3). Catalysed by aconitate hydratase 2 / 2-methylisocitrate dehydratase: acnB; aconitate hydratase A / 2-methylisocitrate dehydratase: acnA. Alternatively: Citrate <=> Isocitrate (R01324, EC 4.2.1.3). Catalysed by aconitate hydratase 2 / 2-methylisocitrate dehydratase: acnB; aconitate hydratase A / 2-methylisocitrate dehydratase: acnA.
(3) Isocitrate => 2-Oxoglutarate. Isocitrate + NADP+ <=> Oxalosuccinate + NADPH + H+ (R01899, EC 1.1.1.42). Catalysed by isocitrate dehydrogenase: BN855_12640. Then: Oxalosuccinate <=> 2-Oxoglutarate + CO2 (R00268, EC 1.1.1.42). Catalysed by isocitrate dehydrogenase: BN855_12640. Alternatively: Isocitrate + NADP+ <=> 2-Oxoglutarate + CO2 + NADPH + H+ (R00267, EC 1.1.1.42). Catalysed by isocitrate dehydrogenase: BN855_12640.
(4) 2-Oxoglutarate + Enzyme N6-(lipoyl)lysine => [Dihydrolipoyllysine-residue succinyltransferase] S-succinyldihydrolipoyllysine. 2-Oxoglutarate + Thiamin diphosphate <=> 3-Carboxy-1-hydroxypropyl-ThPP + CO2 (R00621, EC 1.2.4.2). Catalysed by 2-oxoglutarate dehydrogenase E1 component: BN855_7110. Then: 3-Carboxy-1-hydroxypropyl-ThPP + Enzyme N6-(lipoyl)lysine <=> [Dihydrolipoyllysine-residue succinyltransferase] S-succinyldihydrolipoyllysine + Thiamin diphosphate (R03316, EC 1.2.4.2). Catalysed by 2-oxoglutarate dehydrogenase E1 component: BN855_7110. Alternatively: 2-Oxoglutarate + Enzyme N6-(lipoyl)lysine <=> [Dihydrolipoyllysine-residue succinyltransferase] S-succinyldihydrolipoyllysine + CO2 (R01700, EC 1.2.4.2). Catalysed by 2-oxoglutarate dehydrogenase E1 component: BN855_7110.
(5) [Dihydrolipoyllysine-residue succinyltransferase] S-succinyldihydrolipoyllysine => Succinyl-CoA + Enzyme N6-(dihydrolipoyl)lysine. Succinyl-CoA + Enzyme N6-(dihydrolipoyl)lysine <=> CoA + [Dihydrolipoyllysine-residue succinyltransferase] S-succinyldihydrolipoyllysine (R02570, EC 2.3.1.61). Catalysed by 2-oxoglutarate dehydrogenase E2 component (dihydrolipoamide succinyltransferase): sucB (BN855_7120).
(6) Enzyme N6-(dihydrolipoyl)lysine => Enzyme N6-(lipoyl)lysine. Enzyme N6-(dihydrolipoyl)lysine + NAD+ <=> Enzyme N6-(lipoyl)lysine + NADH + H+ (R07618, EC 1.8.1.4). Catalysed by dihydrolipoyl dehydrogenase: lpdA (BN855_1640).
(7) Succinyl-CoA <=> Succinate. ATP + Succinate + CoA <=> ADP + Orthophosphate + Succinyl-CoA (R00405, EC 6.2.1.5). Catalysed by succinyl-CoA synthetase alpha subunit: BN855_7140; succinyl-CoA synthetase beta subunit: sucC (BN855_7130).
(8) Succinate <=> Fumarate. Quinone + Succinate <=> Hydroquinone + Fumarate (R02164, EC 1.3.5.1). Catalysed by succinate dehydrogenase flavoprotein subunit: sdhA (BN855_7090); succinate dehydrogenase iron-sulfur subunit: sdhB (BN855_7100); succinate dehydrogenase cytochrome b subunit: sdhC (BN855_7070); succinate dehydrogenase membrane anchor subunit: sdhD (BN855_7080); succinate dehydrogenase flavoprotein subunit: frdA (BN855_44180); succinate dehydrogenase iron-sulfur subunit: frdB (BN855_44170); succinate dehydrogenase subunit C: frdC (BN855_44160); succinate dehydrogenase subunit D: BN855_44150.
(9) Fumarate <=> (S)-Malate. (S)-Malate <=> Fumarate + H2O (R01082, EC 4.2.1.2). Catalysed by fumarate hydratase, class I: BN855_15050, BN855_43750; fumarate hydratase subunit alpha: BN855_7340; fumarate hydratase subunit beta: BN855_7330; fumarate hydratase, class II: BN855_15060.
(10) (S)-Malate <=> Oxaloacetate. (S)-Malate + NAD+ <=> Oxaloacetate + NADH + H+ (R00342, EC 1.1.1.37). Catalysed by malate dehydrogenase: mdh (BN855_34360).

[Reaction sequence 4 (genes listed for only part of it)]
(1) Oxaloacetate + Propanoyl-CoA <=> 2-Methylcitrate. 2-Methylcitrate + CoA <=> Propanoyl-CoA + Oxaloacetate + H2O (R00931, EC 2.3.3.5). Catalysed by 2-methylcitrate synthase: prpC.
(2) 2-Methylcitrate => 2-Methyl-trans-aconitate. Reaction R11263. No gene is listed for this step.
(3) 2-Methyl-trans-aconitate => (Z)-But-2-ene-1,2,3-tricarboxylate. Reaction R11264. No gene is listed for this step.
Alternative to steps 2-3: 2-Methylcitrate => (Z)-But-2-ene-1,2,3-tricarboxylate. 2-Methylcitrate <=> (Z)-But-2-ene-1,2,3-tricarboxylate + H2O (R04424, EC 4.2.1.79). Catalysed by 2-methylcitrate dehydratase: prpD (BN855_3620).
(4) (Z)-But-2-ene-1,2,3-tricarboxylate <=> (2S,3R)-3-Hydroxybutane-1,2,3-tricarboxylate. (2S,3R)-3-Hydroxybutane-1,2,3-tricarboxylate <=> (Z)-But-2-ene-1,2,3-tricarboxylate + H2O (R04425, EC 4.2.1.99). Catalysed by aconitate hydratase 2 / 2-methylisocitrate dehydratase: acnB; aconitate hydratase A / 2-methylisocitrate dehydratase: acnA.
(5) (2S,3R)-3-Hydroxybutane-1,2,3-tricarboxylate <=> Succinate. (2S,3R)-3-Hydroxybutane-1,2,3-tricarboxylate <=> Pyruvate + Succinate (R00409, EC 4.1.3.30). Catalysed by isocitrate/methylisocitrate lyase: BN855_42460; methylisocitrate lyase: prpB (BN855_3600).
(6) Succinate <=> Fumarate. Reaction R02164 (sdhA, sdhB, sdhC, sdhD, frdA, frdB, frdC, BN855_44150), as in step 8 of reaction sequence 3.
(7) Fumarate <=> (S)-Malate. Reaction R01082 (BN855_15050, BN855_43750, BN855_7340, BN855_7330, BN855_15060), as in step 9 of reaction sequence 3.
(8) (S)-Malate <=> Oxaloacetate. Reaction R00342 (mdh), as in step 10 of reaction sequence 3.

[Reaction sequence 5]
(1) Acetyl-CoA + Oxaloacetate <=> Citrate. Reaction R00351 (gltA, prpC), as in step 1 of reaction sequence 3.
(2) Citrate => cis-Aconitate. Reaction R01325 (acnB, acnA), as in step 2 of reaction sequence 3.
(3) cis-Aconitate => Isocitrate. Reaction R01900 (acnB, acnA), as in step 2 of reaction sequence 3.
(4) Isocitrate => Glyoxylate. Isocitrate <=> Succinate + Glyoxylate (R00479, EC 4.1.3.1). Catalysed by isocitrate/methylisocitrate lyase: BN855_42460.
(5) Acetyl-CoA + Glyoxylate <=> (S)-Malate. (S)-Malate + CoA <=> Acetyl-CoA + H2O + Glyoxylate (R00472, EC 2.3.3.9). Catalysed by malate synthase: aceB (BN855_42450).
(6) (S)-Malate <=> Oxaloacetate. Reaction R00342 (mdh), as in step 10 of reaction sequence 3.

[Reaction sequence 6]
(1) beta-D-Glucose 6-phosphate => D-Glucono-1,5-lactone 6-phosphate. Reaction R02736 (zwf), as in step 1 of reaction sequence 1.
(2) D-Glucono-1,5-lactone 6-phosphate => 6-Phospho-D-gluconate. Reaction R02035 (BN855_7560), as in step 2 of reaction sequence 1.
(3) 6-Phospho-D-gluconate => 2-Dehydro-3-deoxy-6-phospho-D-gluconate. 6-Phospho-D-gluconate <=> 2-Dehydro-3-deoxy-6-phospho-D-gluconate + H2O (R02036, EC 4.2.1.12). Catalysed by phosphogluconate dehydratase: edd (BN855_19690).
(4) 2-Dehydro-3-deoxy-6-phospho-D-gluconate <=> D-Glyceraldehyde 3-phosphate + Pyruvate (R05605, EC 4.1.2.14). Catalysed by 2-dehydro-3-deoxyphosphogluconate aldolase / (4S)-4-hydroxy-2-oxoglutarate aldolase: eda (BN855_19680).

[Reaction sequence 7]
(1) Glycine + Lipoylprotein <=> [Protein]-S8-aminomethyldihydrolipoyllysine + CO2 (R03425, EC 1.4.4.2). Catalysed by glycine cleavage system P protein (glycine dehydrogenase): gcvP (BN855_31200).
(2) [Protein]-S8-aminomethyldihydrolipoyllysine + Tetrahydrofolate <=> Dihydrolipoylprotein + 5,10-Methylenetetrahydrofolate + Ammonia (R04125, EC 2.1.2.10). Catalysed by glycine cleavage system T protein (aminomethyltransferase): gcvT (BN855_31220).
(3) Dihydrolipoylprotein => Lipoylprotein. Dihydrolipoylprotein + NAD+ <=> Lipoylprotein + NADH + H+ (R03815, EC 1.8.1.4). Catalysed by dihydrolipoyl dehydrogenase: lpdA.
(4) From the substrate of step 2: Glycine + Tetrahydrofolate => Ammonia + 5,10-Methylenetetrahydrofolate. Glycine + Tetrahydrofolate + NAD+ <=> 5,10-Methylenetetrahydrofolate + Ammonia + CO2 + NADH + H+ (R01221, EC 1.4.1.27). Catalysed by glycine cleavage system P protein (glycine dehydrogenase): gcvP; dihydrolipoyl dehydrogenase: lpdA; glycine cleavage system T protein (aminomethyltransferase): gcvT; glycine cleavage system H protein: gcvH (BN855_31210).

[Reaction sequence 8]
(1) 3-Phospho-D-glycerate => 3-Phosphonooxypyruvate. 3-Phospho-D-glycerate + NAD+ <=> 3-Phosphonooxypyruvate + NADH + H+ (R01513, EC 1.1.1.95). Catalysed by D-3-phosphoglycerate dehydrogenase / 2-oxoglutarate reductase: serA (BN855_31290).
(2) 3-Phosphonooxypyruvate => O-Phospho-L-serine. O-Phospho-L-serine + 2-Oxoglutarate <=> 3-Phosphonooxypyruvate + L-Glutamate (R04173, EC 2.6.1.52). Catalysed by phosphoserine aminotransferase: serC (BN855_9170).
(3) O-Phospho-L-serine => L-Serine. O-Phospho-L-serine + H2O <=> L-Serine + Orthophosphate (R00582, EC 3.1.3.3). Catalysed by phosphoserine phosphatase: serB2 (BN855_46510).

[Reaction sequence 9]
(1) Pyruvate + Thiamin diphosphate => 2-(alpha-Hydroxyethyl)thiamine diphosphate. Pyruvate + Thiamin diphosphate <=> 2-(alpha-Hydroxyethyl)thiamine diphosphate + CO2 (R00014, EC 1.2.4.1). Catalysed by pyruvate dehydrogenase E1 component: aceE (BN855_1620).
(2) 2-(alpha-Hydroxyethyl)thiamine diphosphate + Enzyme N6-(lipoyl)lysine <=> [Dihydrolipoyllysine-residue acetyltransferase] S-acetyldihydrolipoyllysine + Thiamin diphosphate (R03270, EC 1.2.4.1). Catalysed by pyruvate dehydrogenase E1 component: aceE.
(3) [Dihydrolipoyllysine-residue acetyltransferase] S-acetyldihydrolipoyllysine => Acetyl-CoA + Enzyme N6-(dihydrolipoyl)lysine. Acetyl-CoA + Enzyme N6-(dihydrolipoyl)lysine <=> CoA + [Dihydrolipoyllysine-residue acetyltransferase] S-acetyldihydrolipoyllysine (R02569, EC 2.3.1.12). Catalysed by pyruvate dehydrogenase E2 component (dihydrolipoyllysine-residue acetyltransferase): aceF (BN855_1630).
Alternative to steps 1-3: Pyruvate => Acetyl-CoA. Pyruvate + CoA + NAD+ <=> Acetyl-CoA + CO2 + NADH + H+ (R00209, EC 1.2.1.104). Catalysed by pyruvate dehydrogenase E1 component: aceE; dihydrolipoyl dehydrogenase: lpdA; pyruvate dehydrogenase E2 component (dihydrolipoyllysine-residue acetyltransferase): aceF. Alternatively: 2 Reduced ferredoxin + Acetyl-CoA + CO2 + 2 H+ <=> 2 Oxidized ferredoxin + Pyruvate + CoA (R01196, EC 1.2.7.1). Catalysed by pyruvate-ferredoxin/flavodoxin oxidoreductase: nifJ (BN855_16980). Alternatively: Pyruvate + CoA + Oxidized flavodoxin <=> Acetyl-CoA + CO2 + Reduced flavodoxin (R10866, EC 1.2.8.1). Catalysed by pyruvate-ferredoxin/flavodoxin oxidoreductase: nifJ.
(4) Enzyme N6-(dihydrolipoyl)lysine => Enzyme N6-(lipoyl)lysine. Reaction R07618 (lpdA), as in step 6 of reaction sequence 3.

[Reaction sequence 10]
(1) L-Serine => O-Acetyl-L-serine. L-Serine + Acetyl-CoA <=> O-Acetyl-L-serine + CoA (R00586, EC 2.3.1.30). Catalysed by serine O-acetyltransferase: BN855_37940.
(2) O-Acetyl-L-serine + Hydrogen sulfide => L-Cysteine. O-Acetyl-L-serine + Hydrogen sulfide <=> L-Cysteine + Acetate (R00897, EC 2.5.1.47). Catalysed by cysteine synthase: cysK (BN855_25140), BN855_4560.

[Reaction sequence 11]
(1) Acetyl-CoA <=> Acetyl phosphate. Acetyl-CoA + Orthophosphate <=> CoA + Acetyl phosphate (R00230, EC 2.3.1.8). Catalysed by phosphate acetyltransferase: BN855_24210.
(2) Acetyl phosphate <=> Acetate. ATP + Acetate <=> ADP + Acetyl phosphate (R00315, EC 2.7.2.1). Catalysed by acetate kinase: ackA2 (BN855_24200).

[Reaction sequence 12 (genes listed for only part of it)]
(1) CO2 + D-Ribulose 1,5-bisphosphate => 3-Phospho-D-glycerate. Reaction R00024. No gene is listed for this step.
(2) 3-Phospho-D-glycerate <=> 3-Phospho-D-glyceroyl phosphate. Reaction R01512 (pgk), as in step 7 of reaction sequence 2.
(3) 3-Phospho-D-glyceroyl phosphate <=> D-Glyceraldehyde 3-phosphate. Reaction R01061 (BN855_13240), as in step 6 of reaction sequence 2.
(4) D-Glyceraldehyde 3-phosphate <=> Glycerone phosphate. Reaction R01015 (tpiA), as in step 5 of reaction sequence 2.
(5) D-Glyceraldehyde 3-phosphate + Glycerone phosphate <=> D-Fructose 1,6-bisphosphate. Reaction R01068 (fbaA, BN855_22310), as in step 4 of reaction sequence 2.
(6) D-Fructose 1,6-bisphosphate => D-Fructose 6-phosphate. D-Fructose 1,6-bisphosphate + H2O <=> D-Fructose 6-phosphate + Orthophosphate (R00762, EC 3.1.3.11). Catalysed by fructose-1,6-bisphosphatase II: glpX1 (BN855_41610); fructose-1,6-bisphosphatase I: fbp (BN855_44880).
(7) D-Fructose 6-phosphate + D-Glyceraldehyde 3-phosphate <=> D-Erythrose 4-phosphate + D-Xylulose 5-phosphate. Reaction R01067 (BN855_24230, BN855_24240, tkt, tktA), as in step 8 of reaction sequence 1.
(8) D-Erythrose 4-phosphate + Glycerone phosphate => Sedoheptulose 1,7-bisphosphate. Sedoheptulose 1,7-bisphosphate <=> Glycerone phosphate + D-Erythrose 4-phosphate (R01829, EC 4.1.2.13). Catalysed by fructose-bisphosphate aldolase, class II: fbaA; fructose-bisphosphate aldolase, class I: BN855_22310.
(9) From the product of step 7: D-Erythrose 4-phosphate + D-Fructose 6-phosphate <=> Sedoheptulose 7-phosphate + D-Glyceraldehyde 3-phosphate. Reaction R08575 (talA, talB), as in step 7 of reaction sequence 1.
(10) From the product of step 8: Sedoheptulose 1,7-bisphosphate => Sedoheptulose 7-phosphate. Reaction R01845. No gene is listed for this step.
(11) Sedoheptulose 7-phosphate + D-Glyceraldehyde 3-phosphate <=> D-Ribose 5-phosphate + D-Xylulose 5-phosphate. Reaction R01641 (BN855_24230, BN855_24240, tkt, tktA), as in step 6 of reaction sequence 1.
(12) D-Ribose 5-phosphate <=> D-Ribulose 5-phosphate. Reaction R01056 (rpiA), as in step 5 of reaction sequence 1.
(13) From the product of step 11: D-Xylulose 5-phosphate <=> D-Ribulose 5-phosphate. Reaction R01529 (rpe, BN855_41560), as in step 4 of reaction sequence 1.
(14) D-Ribulose 5-phosphate => D-Ribulose 1,5-bisphosphate. ATP + D-Ribulose 5-phosphate <=> ADP + D-Ribulose 1,5-bisphosphate (R01523, EC 2.7.1.19). Catalysed by phosphoribulokinase: BN855_35430.

[Reaction sequence 13 (genes listed for only part of it)]
(1) Acetyl-CoA <=> Pyruvate. Reaction R01196 (nifJ), as in the alternative to steps 1-3 of reaction sequence 9.
(2) Pyruvate => Phosphoenolpyruvate. ATP + Pyruvate + H2O <=> AMP + Phosphoenolpyruvate + Orthophosphate (R00199, EC 2.7.9.2). Catalysed by pyruvate, water dikinase: ppsA (BN855_13860).
(3) Phosphoenolpyruvate => Oxaloacetate. Orthophosphate + Oxaloacetate <=> H2O + Phosphoenolpyruvate + CO2 (R00345, EC 4.1.1.31). Catalysed by phosphoenolpyruvate carboxylase: ppc (BN855_41970).
(4) Oxaloacetate <=> (S)-Malate. Reaction R00342 (mdh), as in step 10 of reaction sequence 3.
(5) (S)-Malate <=> Fumarate. Reaction R01082 (BN855_15050, BN855_43750, BN855_7340, BN855_7330, BN855_15060), as in step 9 of reaction sequence 3.
(6) Fumarate <=> Succinate. Reaction R02164 (sdhA, sdhB, sdhC, sdhD, frdA, frdB, frdC, BN855_44150), as in step 8 of reaction sequence 3.
(7) Succinate <=> Succinyl-CoA. Reaction R00405 (BN855_7140, sucC), as in step 7 of reaction sequence 3.
(8) Succinyl-CoA => Succinate semialdehyde. Reaction R09280. No gene is listed for this step.
(9) Succinate semialdehyde <=> 4-Hydroxybutanoic acid. Reaction R09281. No gene is listed for this step.
(10) 4-Hydroxybutanoic acid => 4-Hydroxybutyryl-CoA. Reaction R09279. No gene is listed for this step.
(11) 4-Hydroxybutyryl-CoA <=> Crotonoyl-CoA. Reaction R10782. No gene is listed for this step.
(12) Crotonoyl-CoA <=> (S)-3-Hydroxybutanoyl-CoA. (S)-3-Hydroxybutanoyl-CoA <=> Crotonoyl-CoA + H2O (R03026, EC 4.2.1.17). Catalysed by 3-hydroxyacyl-CoA dehydrogenase / enoyl-CoA hydratase / 3-hydroxybutyryl-CoA epimerase: fadJ (BN855_24740); 3-hydroxyacyl-CoA dehydrogenase / enoyl-CoA hydratase / 3-hydroxybutyryl-CoA epimerase / enoyl-CoA isomerase: fadB (BN855_40540).
(13) (S)-3-Hydroxybutanoyl-CoA <=> Acetoacetyl-CoA. (S)-3-Hydroxybutanoyl-CoA + NAD+ <=> Acetoacetyl-CoA + NADH + H+ (R01975, EC 1.1.1.35). Catalysed by 3-hydroxyacyl-CoA dehydrogenase / enoyl-CoA hydratase / 3-hydroxybutyryl-CoA epimerase: fadJ; 3-hydroxyacyl-CoA dehydrogenase / enoyl-CoA hydratase / 3-hydroxybutyryl-CoA epimerase / enoyl-CoA isomerase: fadB.
(14) Acetoacetyl-CoA <=> Acetyl-CoA. 2 Acetyl-CoA <=> CoA + Acetoacetyl-CoA (R00238, EC 2.3.1.9). Catalysed by acetyl-CoA C-acetyltransferase: BN855_30840.

[Further reactions]
Acetyl-CoA => Malonyl-CoA. ATP + Acetyl-CoA + HCO3- <=> ADP + Orthophosphate + Malonyl-CoA (R00742, EC 6.4.1.2). Catalysed by acetyl-CoA carboxylase, biotin carboxylase subunit: accC (BN855_34580); acetyl-CoA carboxylase carboxyl transferase subunit alpha: accA (BN855_2480); acetyl-CoA carboxylase carboxyl transferase subunit beta: BN855_24520; acetyl-CoA carboxylase biotin carboxyl carrier protein: accB (BN855_34570).
3-Hydroxypropionyl-CoA => Propenoyl-CoA. 3-Hydroxypropionyl-CoA <=> Propenoyl-CoA + H2O (R03045, EC 4.2.1.17). Catalysed by 3-hydroxyacyl-CoA dehydrogenase / enoyl-CoA hydratase / 3-hydroxybutyryl-CoA epimerase: fadJ; 3-hydroxyacyl-CoA dehydrogenase / enoyl-CoA hydratase / 3-hydroxybutyryl-CoA epimerase / enoyl-CoA isomerase: fadB.
3-Methylfumaryl-CoA => (3S)-Citramalyl-CoA. 3-Methylfumaryl-CoA + H2O <=> (3S)-Citramalyl-CoA (R09282, EC 4.2.1.153). Catalysed by 3-methylfumaryl-CoA hydratase: BN855_8360.
Hydrogen peroxide => Oxygen. 2 Hydrogen peroxide <=> Oxygen + 2 H2O (R00009, EC 1.11.1.6). Catalysed by catalase: BN855_13550.
Glycine => L-Serine. 5,10-Methylenetetrahydrofolate + Glycine + H2O <=> Tetrahydrofolate + L-Serine (R00945, EC 2.1.2.1). Catalysed by glycine hydroxymethyltransferase: BN855_26440.
(S)-Malate <=> Pyruvate. (S)-Malate + NAD+ <=> Pyruvate + CO2 + NADH + H+ (R00214, EC 1.1.1.38). Catalysed by malate dehydrogenase (oxaloacetate-decarboxylating): sfcA (BN855_16120).
Acetate => Acetyl-CoA. ATP + Acetate + CoA <=> AMP + Diphosphate + Acetyl-CoA (R00235, EC 6.2.1.1). Catalysed by acetyl-CoA synthetase: acs (BN855_43490).
CO2 => Formate. CO2 + Hydrogen <=> Formate (R12754, EC 1.17.98.5). Catalysed by formate dehydrogenase (hydrogenase) / hydrogen-dependent carbon dioxide reductase: fdhF (BN855_43600).
10-Formyltetrahydrofolate => 5,10-Methenyltetrahydrofolate. 5,10-Methenyltetrahydrofolate + H2O <=> 10-Formyltetrahydrofolate + H+ (R01655, EC 3.5.4.9). Catalysed by methylenetetrahydrofolate dehydrogenase (NADP+) / methenyltetrahydrofolate cyclohydrolase: folD (BN855_5410).
5,10-Methenyltetrahydrofolate => 5,10-Methylenetetrahydrofolate. 5,10-Methylenetetrahydrofolate + NADP+ <=> 5,10-Methenyltetrahydrofolate + NADPH (R01220, EC 1.5.1.5). Catalysed by methylenetetrahydrofolate dehydrogenase (NADP+) / methenyltetrahydrofolate cyclohydrolase: folD.
5,10-Methylenetetrahydrofolate => 5-Methyltetrahydrofolate. 5-Methyltetrahydrofolate + NAD+ <=> 5,10-Methylenetetrahydrofolate + NADH + H+ (R07168, EC 1.5.1.54). Catalysed by methylenetetrahydrofolate reductase (NADH): metF (BN855_41840).
3-Oxopropanoate => Acetyl-CoA. 3-Oxopropanoate + CoA + NAD+ <=> Acetyl-CoA + CO2 + NADH + H+ (R00705, EC 1.2.1.18, 1.2.1.27). Catalysed by malonate-semialdehyde dehydrogenase (acetylating) / methylmalonate-semialdehyde dehydrogenase: BN855_44970.
3-Oxopropanoate => Acetyl-CoA. 3-Oxopropanoate + CoA + NADP+ <=> Acetyl-CoA + CO2 + NADPH + H+ (R00706, EC 1.2.1.18). Catalysed by malonate-semialdehyde dehydrogenase (acetylating) / methylmalonate-semialdehyde dehydrogenase: BN855_44970.
2-Dehydro-3-deoxy-D-gluconate => 2-Dehydro-3-deoxy-6-phospho-D-gluconate. ATP + 2-Dehydro-3-deoxy-D-gluconate <=> ADP + 2-Dehydro-3-deoxy-6-phospho-D-gluconate (R01541, EC 2.7.1.45). Catalysed by 2-dehydro-3-deoxygluconokinase: kdgK (BN855_36910).
Oxaloacetate => Phosphoenolpyruvate. ATP + Oxaloacetate <=> ADP + Phosphoenolpyruvate + CO2 (R00341, EC 4.1.1.49). Catalysed by phosphoenolpyruvate carboxykinase (ATP): pckA (BN855_35790).
(S)-Malate <=> Pyruvate + CO2. (S)-Malate + NADP+ <=> Pyruvate + CO2 + NADPH + H+ (R00216, EC 1.1.1.40). Catalysed by malate dehydrogenase (oxaloacetate-decarboxylating)(NADP+): BN855_25570.
D-Ribose 5-phosphate <=> 5-Phospho-alpha-D-ribose 1-diphosphate. ATP + D-Ribose 5-phosphate <=> AMP + 5-Phospho-alpha-D-ribose 1-diphosphate (R01049, EC 2.7.6.1). Catalysed by ribose-phosphate pyrophosphokinase: prs (BN855_18350).
2-Oxoglutarate <=> L-Glutamate. L-Glutamate + NADP+ + H2O <=> 2-Oxoglutarate + Ammonia + NADPH + H+ (R00248, EC 1.4.1.3). Catalysed by glutamate dehydrogenase (NAD(P)+): gdh (BN855_18510).
Succinate semialdehyde <=> 4-Hydroxybutanoic acid. 4-Hydroxybutanoic acid + NAD+ <=> Succinate semialdehyde + NADH + H+ (R01644, EC 1.1.1.61). Catalysed by 4-hydroxybutyrate dehydrogenase / sulfolactaldehyde 3-reductase: BN855_40890.
2-Oxoglutarate => Succinyl-CoA. 2-Oxoglutarate + CoA + NAD+ <=> Succinyl-CoA + CO2 + NADH + H+ (R08549, EC 1.2.1.105). Catalysed by 2-oxoglutarate dehydrogenase E1 component: BN855_7110; dihydrolipoyl dehydrogenase: lpdA; 2-oxoglutarate dehydrogenase E2 component (dihydrolipoamide succinyltransferase): sucB.
alpha-D-Glucose 6-phosphate <=> beta-D-Fructose 6-phosphate (R02740, EC 5.3.1.9). Catalysed by glucose-6-phosphate isomerase: pgi.
L-Serine => Ammonia + Pyruvate. L-Serine <=> Pyruvate + Ammonia (R00220, EC 4.3.1.17, 4.3.1.19). Catalysed by L-serine dehydratase: BN855_18840, BN855_22860, BN855_30320, BN855_33210; threonine dehydratase: tdcB (BN855_33250), ilvA (BN855_39840).
Ammonia => Carbamoyl phosphate. ATP + Ammonia + HCO3- <=> ADP + Carbamoyl phosphate + H2O (R00150, EC 2.7.2.2). Catalysed by carbamate kinase: arcC (BN855_45420), BN855_5310.
Formate => CO2. Formate + NAD+ <=> H+ + CO2 + NADH (R00519, EC 1.17.1.9). Catalysed by formate dehydrogenase major subunit: fdoG (BN855_41060); formate dehydrogenase iron-sulfur subunit: fdoH (BN855_41050); formate dehydrogenase subunit gamma: fdoI (BN855_41040).
D-Gluconic acid => 6-Phospho-D-gluconate. ATP + D-Gluconic acid <=> ADP + 6-Phospho-D-gluconate (R01737, EC 2.7.1.12). Catalysed by gluconokinase: BN855_36150, BN855_45620.
Formaldehyde => Formate. S-Formylglutathione + H2O <=> Formate + Glutathione (R00527, EC 3.1.2.12). Catalysed by S-formylglutathione hydrolase: fghA (BN855_22840).
Formaldehyde => Formate. S-(Hydroxymethyl)glutathione + NAD+ <=> S-Formylglutathione + NADH + H+ (R06983, EC 1.1.1.284). Catalysed by S-(hydroxymethyl)glutathione dehydrogenase / alcohol dehydrogenase: BN855_16730.

The pathway described above: Carbon metabolism - Salmonella enterica subsp. enterica serovar Bovismorbificans
KEGG pathway senb01200
Class: Pathway map

Carbon metabolism is the most basic aspect of life. This map presents an overall view of central carbon metabolism, where the number of carbons is shown for each compound denoted by a circle, excluding a cofactor (CoA, CoM, THF, or THMPT) that is replaced by an asterisk. The map contains carbon utilization pathways of glycolysis (map00010), pentose phosphate pathway (map00030), and citrate cycle (map00020), and six known carbon fixation pathways (map00710 and map00720) as well as some pathways of methane metabolism (map00680). The six carbon fixation pathways are: (1) reductive pentose phosphate cycle (Calvin cycle) in plants and cyanobacteria that perform oxygenic photosynthesis, (2) reductive citrate cycle in photosynthetic green sulfur bacteria and some chemolithoautotrophs, (3) 3-hydroxypropionate bi-cycle in photosynthetic green nonsulfur bacteria, two variants of 4-hydroxybutyrate pathways in Crenarchaeota called (4) hydroxypropionate-hydroxybutyrate cycle and (5) dicarboxylate-hydroxybutyrate cycle, and (6) reductive acetyl-CoA pathway in methanogenic bacteria.

[Modules complete in this genome]
Serine biosynthesis, glycerate-3P => serine (M00020)
Cysteine biosynthesis, serine => cysteine (M00021)
Citrate cycle, first carbon oxidation, oxaloacetate => 2-oxoglutarate (M00010)
Citrate cycle, second carbon oxidation, 2-oxoglutarate => oxaloacetate (M00011)
Glyoxylate cycle (M00012)
Glycolysis, core module involving three-carbon compounds (M00002)
Pentose phosphate pathway (Pentose phosphate cycle) (M00004)
PRPP biosynthesis, ribose-5P => PRPP (M00005)
Pentose phosphate pathway, oxidative phase, glucose-6P => ribulose-5P (M00006)
Glycolysis (Embden-Meyerhof pathway), glucose => pyruvate (M00001)
Pentose phosphate pathway, non-oxidative phase, fructose-6P => ribose-5P (M00007)
Entner-Doudoroff pathway, glucose-6P => glyceraldehyde-3P + pyruvate (M00008)
Citrate cycle (TCA cycle, Krebs cycle) (M00009)
Glycine cleavage system (M00621)
Phosphate acetyltransferase-acetate kinase pathway, acetyl-CoA => acetate (M00579)
CAM (Crassulacean acid metabolism), dark (M00168)
Pyruvate oxidation, pyruvate => acetyl-CoA (M00307)
Methylcitrate cycle (M00982)
